One subsystem of Path2Models BMID000000141516, a genome-scale metabolic model of Kocuria rhizophila (strain ATCC 9341 / DSM 348 / NBRC 103217 / DC2201): 7 reactions and 22 genes.
The model assigns no subsystems; reactions are grouped by the KEGG pathway of their KEGG reaction, so a group may be only a fragment of its pathway. Arrows are two-way because the pipeline did not curate directions.

- H2O + L-glutamine zwitterion <-> NH4(+) + L-glutamate in the intracellular. L-Glutamine amidohydrolase (EC 1.4.1.13, 1.4.7.1, 3.5.1.2, 3.5.1.38, 4.3.3.6, 6.3.5.4, 6.3.5.5), encoded by KRH_19010 or KRH_00940 or KRH_10890 or KRH_14490 or MetaCyc_GJ8F_115_MONOMER or MetaCyc_GJ8F_1214_MONOMER or MetaCyc_GJ8F_1215_MONOMER or MetaCyc_GJ8F_1365_MONOMER or MetaCyc_GJ8F_1366_MONOMER or MetaCyc_GJ8F_1954_MONOMER.
- H2O + NAD(+) + L-glutamate <-> H(+) + NADH(2-) + NH4(+) + 2-oxoglutarate in the intracellular. L-glutamate:NAD+ oxidoreductase (deaminating) (EC 1.4.1.2, 1.4.1.3, 1.4.1.4), encoded by KRH_20080 or KRH_04830 or KRH_11830 or KRH_11840 or MetaCyc_GJ8F_2061_MONOMER.
- H2O + NADP(+) + L-glutamate <-> H(+) + NH4(+) + 2-oxoglutarate + NADPH in the intracellular. L-Glutamate:NADP+ oxidoreductase (deaminating) (EC 1.4.1.13, 1.4.1.2, 1.4.1.3, 1.4.1.4), encoded by KRH_04830 or KRH_11830 or KRH_11840 or KRH_20080 or MetaCyc_GJ8F_493_MONOMER or MetaCyc_GJ8F_1214_MONOMER or MetaCyc_GJ8F_1215_MONOMER.
- NH4(+) + D-glutamate <-> D-glutamine + H2O in the intracellular. D-Glutamine amidohydrolase (EC 3.5.1.2, 3.5.1.35, 3.5.1.38), encoded by KRH_19010.
- L-glutamate <-> D-glutamate in the intracellular. glutamate racemase (EC 5.1.1.3), encoded by KRH_10000 or MetaCyc_GJ8F_1019_MONOMER.
- H(+) + ADP + phosphate + UDP-N-acetylmuramoyl-L-alanyl-D-glutamate(4-) <-> UDP-N-acetylmuramoyl-L-alaninate(3-) + ATP + D-glutamate in the intracellular. UDP-N-acetylmuramoyl-L-alanine:D-glutamate ligase(ADP-forming) (EC 6.3.2.9), encoded by KRH_14840 or MetaCyc_GJ8F_1520_MONOMER.
- H(+) + UDP-N-acetylmuramoyl-L-alaninate(3-) + ADP + phosphate <-> ATP + L-alanine zwitterion + UDP-N-acetyl-alpha-D-muramate in the intracellular. UDP-N-acetylmuramate:L-alanine ligase (ADP-forming) (EC 6.3.2.8), encoded by KRH_14810 or MetaCyc_GJ8F_1517_MONOMER.

Subsystem: D-Glutamine and D-glutamate metabolism